A KEGG organism pathway
Organism: Escherichia coli O55:H7 RM12579 (EPEC) (Prokaryotes > Bacteria > Enterobacteria > Escherichia)
Projected from a reference pathway through KEGG orthologs, so not all of it need apply to this organism.
Only part of this genome's gene assignments is listed here.

Reaction sequence 1:
1) Nitrate => Nitrite. Nitrite + Acceptor + H2O <=> Nitrate + Reduced acceptor (R00798, EC 1.7.99.-). Catalysed by nitrate reductase / nitrite oxidoreductase, alpha subunit: ECO55CA74_07300, ECO55CA74_08955; nitrate reductase / nitrite oxidoreductase, beta subunit: ECO55CA74_07305, ECO55CA74_08950; nitrate reductase gamma subunit: ECO55CA74_07315, ECO55CA74_08940; nitrate reductase (cytochrome): ECO55CA74_13585; nitrate reductase (cytochrome), electron transfer subunit: napB (ECO55CA74_13570). Alternatively: Nitrate + Hydroquinone <=> Nitrite + Quinone + H2O (R09497, EC 1.7.5.1). Catalysed by nitrate reductase / nitrite oxidoreductase, alpha subunit: ECO55CA74_07300, ECO55CA74_08955; nitrate reductase / nitrite oxidoreductase, beta subunit: ECO55CA74_07305, ECO55CA74_08950; nitrate reductase gamma subunit: ECO55CA74_07315, ECO55CA74_08940. Alternatively: 2 Ferrocytochrome + Nitrate <=> 2 Ferricytochrome + Nitrite + H2O (R03071, EC 1.9.6.1). Catalysed by nitrate reductase (cytochrome): ECO55CA74_13585.
2) Nitrite => Ammonia. Ammonia + 3 NAD+ + 2 H2O <=> Nitrite + 3 NADH + 3 H+ (R00787, EC 1.7.1.15). Catalysed by nitrite reductase (NADH) large subunit: ECO55CA74_19430; nitrite reductase (NADH) small subunit: nirD (ECO55CA74_19435). Alternatively: Ammonia + 2 H2O + 6 Ferricytochrome c <=> Nitrite + 6 Ferrocytochrome c + 6 H+ (R05712, EC 1.7.2.2). Catalysed by nitrite reductase (cytochrome c-552): nrfA (ECO55CA74_23445).

Further reactions:
Carbamoyl phosphate => Carbamate. ATP + Carbamate <=> ADP + Carbamoyl phosphate (R01395, EC 2.7.2.2). Catalysed by carbamate kinase: ECO55CA74_02045, ECO55CA74_03130, ECO55CA74_16815.
Ammonia => L-Glutamine. ATP + L-Glutamate + Ammonia <=> ADP + Orthophosphate + L-Glutamine (R00253, EC 6.3.1.2). Catalysed by glutamine synthetase: glnA (ECO55CA74_22365).
L-Glutamate <=> Ammonia. L-Glutamate + NADP+ + H2O <=> 2-Oxoglutarate + Ammonia + NADPH + H+ (R00248, EC 1.4.1.13, 1.4.1.4). Catalysed by glutamate dehydrogenase (NADP+): ECO55CA74_10605; glutamate synthase (NADPH) large chain: gltB (ECO55CA74_18790); glutamate synthase (NADPH) small chain: gltD (ECO55CA74_18795).
L-Glutamine => L-Glutamate. 2 L-Glutamate + NADP+ <=> L-Glutamine + 2-Oxoglutarate + NADPH + H+ (R00114, EC 1.4.1.13). Catalysed by glutamate synthase (NADPH) large chain: gltB; glutamate synthase (NADPH) small chain: gltD.
CO2 => HCO3-. HCO3- + H+ <=> CO2 + H2O (R10092, EC 4.2.1.1). Catalysed by carbonic anhydrase: ECO55CA74_00620, ECO55CA74_02160.
HCO3- + Cyanate => Carbamate. Cyanate + H+ + HCO3- <=> CO2 + Carbamate (R03546, EC 4.2.1.104). Catalysed by cyanate lyase: ECO55CA74_02165.
Hydroxylamine => Ammonia. Ammonia + NAD+ + H2O <=> Hydroxylamine + NADH + H+ (R00143, EC 1.7.99.1). Catalysed by hydroxylamine reductase: ECO55CA74_05400.

This pathway is Nitrogen metabolism - Escherichia coli O55:H7 RM12579 (EPEC).
KEGG pathway elr00910
Class: Metabolism > Energy metabolism

The biological process of the nitrogen cycle is a complex interplay among different microorganisms catalyzing different reactions, where nitrogen is found in various oxidation states ranging from +5 in nitrate to -3 in ammonia. The core nitrogen cycle involves four reduction pathways and two oxidation pathways. Nitrogen fixation is the process of reducing atmospheric molecular nitrogen to ammonia, a biologically useful reduced form incorporated into amino acids and other vital compounds. The ability of fixing atmospheric nitrogen by the nitrogenase enzyme complex is present in restricted prokaryotes (diazotrophs). The other reduction pathways are assimilatory nitrate reduction and dissimilatory nitrate reduction both for conversion to ammonia, and denitrification. Denitrification is a respiration in which nitrate or nitrite is reduced as a terminal electron acceptor under low oxygen or anoxic conditions, producing gaseous nitrogen compounds (N2, NO and N2O) to the atmosphere. The two oxidation pathways are nitrification and anaerobic ammonium oxidation (anammox). Nitrification is the oxidation of ammonia (NH3) with oxygen into nitrite followed by the oxidation of nitrite into nitrate. The first step is performed by ammonia-oxidizing microorganisms (e.g., Nitrosomonas and Nitrosococcus) and the second step by nitrite-oxidizing microorganisms (e.g., Nitrobacter). Anammox is a biochemical process of oxidizing ammonium (NH4+) into dinitrogen gas (N2) using nitrite as an electron acceptor. It occurs in the anammoxosome, a membrane bound compartment inside the cytoplasm, of anammox bacteria (e.g., Planctomycetes).

Modules complete in this genome:
Dissimilatory nitrate reduction, nitrate => ammonia (M00530)
